MegaModel for ASV00074;seqs=453649;samples=728 from 1 members (ModelSEED/MicrobiomeNotebooks): NAD Metabolism
Organism: Lachnospiraceae bacterium 5_1_63FAA
5 reactions and 4 genes.
The model file names no subsystems; reactions are grouped by the subsystem or pathway that their identifiers have in BiGG, VMH, KEGG or MetaCyc, so a group may be only a fragment of its pathway.

- FMN + L-aspartate => Reduced FMN + proton + Iminoaspartate in the cytosol. L-aspartate oxidase (EC 1.4.3.16), encoded by 658089.3.peg.457.
- ATP + Deamino-NAD+ + L-glutamine + Water => AMP + L-glutamate + proton + Nicotinamide adenine dinucleotide + Diphosphate in the cytosol. NAD Synthase (Glutamine-Hydrolysing) (EC 6.3.5.1), encoded by 658089.3.peg.2336. Rhea 24387; KEGG R00257; MetaNetX MNXR97678.
- N-Ribosylnicotinamide + hydrogenphosphate <=> proton + Nicotinamide + alpha-D-Ribose 1-phosphate in the cytosol. Purine-Nucleoside Phosphorylase (EC 2.4.2.-, 2.4.2.1), encoded by 658089.3.peg.2462. KEGG R02294; MetaNetX MNXR103048.
- alpha-D-Ribose 1-phosphate + proton + Nicotinate <=> Nicotinate D-ribonucleoside + hydrogenphosphate in the cytosol. nucleotide phosphatase (EC 2.4.2.1), encoded by 658089.3.peg.2462. MetaNetX MNXR3856.
- Water + NMN <=> Ammonium + Nicotinate D-ribonucleotide in the cytosol. Nicotinamide-D-Ribonucleotide Amidohydrolase (EC 3.5.1.42), encoded by 658089.3.peg.36. MetaNetX MNXR83456.

Genes: 658089.3.peg.457, 658089.3.peg.2336, 658089.3.peg.2462, 658089.3.peg.36